META-1 (Salb-GEM): 5-aminoimidazole ribonucleotide biosynthesis II
Organism: Streptomyces albus J1074
3 reactions and 4 genes.

1. phosphoribosylaminemdashglycine ligase;phosphoribosylglycinamidine synthetase;phosphoribosylglycinamide ligase, EC 6.3.4.13
   5-phospho-beta-D-ribosylamine + ATP + glycine → N1-(5-phospho-beta-D-ribosyl)glycinamide + ADP + H+ + phosphate  (system)
   Genes: AGI89209.1 or AGI90204.1

2. phosphoribosylformylglycinamidine cyclo-ligase;phosphoribosylformylglycinamide cyclo-ligase;phosphoribosylaminoimidazole synthetase, EC 6.3.3.1
   2-(formamido)-N1-(5-phospho-beta-D-ribosyl)acetamidine + ATP → 5-amino-1-(5-phospho-beta-D-ribosyl)imidazole + ADP + H+ + phosphate  (system)
   Genes: AGI89195.1 or AGI89209.1 or AGI90204.1

3. amidophosphoribosyltransferase;phosphoribosylpyrophosphate amidotransferase, EC 2.4.2.14
   5-phospho-beta-D-ribosylamine + L-glutamate + diphosphate ⇌ L-glutamine + 5-phospho-alpha-D-ribose 1-diphosphate + H2O  (system)
   Genes: AGI89196.1